831.0 (lanl/friendlyNets): Reactions with no subsystem (part 2 of 2)
Organism: Butyrivibrio fibrisolvens
250 reactions and 198 genes.

121. Lysophospholipase L2 (2-acylglycerophosphoglycerol, n-C16:1), EC 3.1.1.5
   2-Acyl-sn-glycero-3-phosphoglycerol hexadec-9-enoyl + H2O ⇌ H+ + Glycerophosphoglycerol + hexadecenoate  (cytosol)
   Genes: WP_110072478.1 or WP_110072626.1 or WP_192575393.1

122. fatty-acid--CoA ligase (hexadecenoate), peroxisomal
   ATP + CoA + hexadecenoate → Hexadecenoyl-CoA + PPi + AMP  (cytosol)
   Genes: WP_110072037.1 or WP_110072951.1 or WP_022755700.1 or WP_110072067.1 or WP_110073730.1

123. Lysophospholipase L2 (2-acylglycerophosphoethanolamine, n-C16:1), EC 3.1.1.5
   2-Acyl-sn-glycero-3-phosphoethanolamine hexadec-9-enoyl + H2O ⇌ H+ + Glycerophosphoethanolamine + hexadecenoate  (cytosol)
   Genes: WP_110072478.1 or WP_110072626.1 or WP_192575393.1

124. Lysophospholipase L1 (2-acylglycerophosphoethanolamine, n-C14:1) (periplasm), EC 3.1.1.5
   1-Acyl-sn-glycero-3-phosphoethanolamine tetradec-7-enoyl + H2O ⇌ H+ + Glycerophosphoethanolamine + tetradecenoate  (cytosol)
   Genes: WP_110072478.1 or WP_110072626.1 or WP_192575393.1

125. fatty-acid--CoA ligase (octadecenoate)
   ATP + CoA + octadecenoate → Octadecenoyl-CoA + PPi + AMP  (cytosol)
   Genes: WP_110072037.1 or WP_110072951.1 or WP_022755700.1 or WP_110072067.1 or WP_110073730.1

126. 1-tetradecanoyl-sn-glycerol 3-phosphate O-acyltransferase (n-C14:0), EC 2.3.1.51
   Myristoyl-ACP + 1-tetradecanoyl-sn-glycerol 3-phosphate + H+ → ACP + 1,2-ditetradecanoyl-sn-glycerol 3-phosphate  (cytosol)
   Genes: WP_110072660.1

127. CDP-diacylglycerol synthetase (n-C14:0), EC 2.7.7.41
   CTP + 1,2-ditetradecanoyl-sn-glycerol 3-phosphate → PPi + H+ + CDP-1,2-ditetradecanoylglycerol  (cytosol)
   Genes: WP_110072963.1

128. 12-methyl-3-hydroxy-tetra-decanoyl-ACP hydro-lyase, EC 4.2.1.0
   12-methyl-3-hydroxy-tetra-decanoyl-ACP ⇌ 12-methyl-trans-tetra-dec-2-enoyl-ACP + H2O  (cytosol)
   Genes: WP_022756943.1

129. Lactose galactohydrolase, EC 3.2.1.108, 3.2.1.23
   LACT + H2O ⇌ D-Glucose + Galactose  (cytosol)
   Genes: WP_110073916.1 or WP_110072666.1 or WP_110074537.1 or WP_110072301.1 or WP_110073779.1 or WP_110073914.1 or WP_192575618.1 or WP_110073180.1 or WP_110074179.1 or WP_110073546.1 or WP_242994416.1 or WP_110073525.1 or WP_192575353.1 or WP_110073548.1

130. Maltodextrin glucosidase (maltopentaose)
   Maltopentaose + H2O ⇌ Maltotetraose + D-Glucose  (cytosol)
   Genes: WP_110074180.1

131. Maltodextrin glucosidase (maltohexaose)
   H2O + Maltohexaose ⇌ D-Glucose + Maltopentaose  (cytosol)
   Genes: WP_110074180.1

132. Amylomaltase (maltohexaose), EC 2.4.1.25
   Maltose + Maltohexaose ⇌ Maltoheptaose + D-Glucose  (cytosol)
   Genes: WP_022756993.1

133. Maltodextrin phosphorylase (maltopentaose)
   Phosphate + Maltopentaose ⇌ Glucose-1-phosphate + Maltotetraose  (cytosol)
   Genes: WP_110072657.1 or WP_092042055.1

134. 1,4-alpha-glucan-branching enzyme
   Phosphate + Glycogen ⇌ Glucose-1-phosphate + glycogen(n-1)  (cytosol)
   Genes: WP_110072657.1 or WP_092042055.1

135. Maltodextrin phosphorylase (maltohexaose)
   Phosphate + Maltohexaose ⇌ Glucose-1-phosphate + Maltopentaose  (cytosol)
   Genes: WP_110072657.1 or WP_092042055.1

136. glycogen synthase (ADPGlc), EC 2.4.1.21
   glycogen(n-1) + ADPglucose ⇌ Glycogen + ADP  (cytosol)
   Genes: WP_022752583.1

137. diacylglycerol kinase (n-C14:1), EC 2.7.1.107
   1,2-Diacyl-sn-glycerol ditetradec-7-enoyl + ATP → 1,2-ditetradec-7-enoyl-sn-glycerol 3-phosphate + ADP  (cytosol)
   Genes: WP_110073385.1

138. CDP-diacylglycerol synthetase (n-C14:1), EC 2.7.7.41
   CTP + 1,2-ditetradec-7-enoyl-sn-glycerol 3-phosphate → CDP-1,2-ditetradec-7-enoylglycerol + PPi + H+  (cytosol)
   Genes: WP_110072963.1

139. anteisoheptadecanoyl-Diacylglycerol kinase, EC 2.7.1.107
   1,2-Dianteisoheptadecanoyl-sn-glycerol + ATP ⇌ 1,2-dianteisoheptadecanoyl-sn-glycerol 3-phosphate + ADP  (cytosol)
   Genes: WP_110073385.1

140. anteisoheptadecanoyl-phosphatidate cytidylyltransferase, EC 2.7.7.41
   CTP + 1,2-dianteisoheptadecanoyl-sn-glycerol 3-phosphate → PPi + H+ + CDP-1,2-dianteisoheptadecanoylglycerol  (cytosol)
   Genes: WP_110072963.1

141. 7-methyl-3-hydroxy-octanoyl-ACP hydro-lyase, EC 4.2.1.0
   7-methyl-3-hydroxy-octanoyl-ACP ⇌ 7-methyl-trans-oct-2-enoyl-ACP + H2O  (cytosol)
   Genes: WP_022756943.1

142. NAD kinase (dTTP), EC 2.7.1.23
   TTP + NAD → dTDP + NADP + H+  (cytosol)
   Genes: WP_110072975.1

143. methionyl aminopeptidase
   gly-pro-L + H2O → Glycine + L-Proline  (cytosol)
   Genes: WP_027204533.1 or WP_022753826.1

144. FACOAL150(anteiso), EC 6.2.1.3
   fa4 + ATP + CoA → fa4coa + PPi + AMP  (cytosol)
   Genes: WP_110072037.1 or WP_110072951.1 or WP_022755700.1 or WP_110072067.1 or WP_110073730.1

145. N-Acetyl-D-glucosamine(anhydrous)N-Acetylmuramyl-tetrapeptide beta -1,4-N-acetylglucosaminidase
   N-Acetyl-D-glucosamine(anhydrous)N-Acetylmuramyl-tetrapeptide + H2O ⇌ N-Acetyl-D-glucosamine + 1,6-anhydrous-N-Acetylmuramyl-tetrapeptide  (cytosol)
   Genes: WP_110074186.1

146. anhydrous-N-Acetylmuramyl-tetrapeptide amidase
   H2O + 1,6-anhydrous-N-Acetylmuramyl-tetrapeptide ⇌ L-alanine-D-glutamate-meso-2,6-diaminoheptanedioate-D-alanine + 1,6-anhydrous-N-Acetylmuramate  (cytosol)
   Genes: WP_110072877.1 or WP_110072898.1

147. N-Acetyl-D-glucosamine(anhydrous)N-Acetylmuramyl-tetrapeptide amidase
   H2O + N-Acetyl-D-glucosamine(anhydrous)N-Acetylmuramyl-tetrapeptide ⇌ L-alanine-D-glutamate-meso-2,6-diaminoheptanedioate-D-alanine + N-Acetyl-D-glucosamine(anhydrous)N-Acetylmuramic acid  (cytosol)
   Genes: WP_110072877.1 or WP_110072898.1

148. N-Acetyl-D-glucosamine(anhydrous)N-Acetylmuramyl-tripeptide amidase
   N-Acetyl-D-glucosamine(anhydrous)N-Acetylmuramyl-tripeptide + H2O ⇌ L-alanine-D-glutamate-meso-2,6-diaminoheptanedioate + N-Acetyl-D-glucosamine(anhydrous)N-Acetylmuramic acid  (cytosol)
   Genes: WP_110072877.1 or WP_110072898.1

149. anhydrous-N-Acetylmuramyl-tripeptide amidase
   1,6-anhydrous-N-Acetylmuramyl-tripeptide + H2O ⇌ 1,6-anhydrous-N-Acetylmuramate + L-alanine-D-glutamate-meso-2,6-diaminoheptanedioate  (cytosol)
   Genes: WP_110072877.1 or WP_110072898.1

150. lactate oxidation, EC 1.1.2.3
   L-Lactate + Ubiquinone-8 → Ubiquinol-8 + Pyruvate  (cytosol)
   Genes: WP_110074417.1 or WP_110073486.1

151. isopentadecanoyl-Diacylglycerol kinase, EC 2.7.1.107
   1,2-Diisopentadecanoyl-sn-glycerol + ATP ⇌ 1,2-diisopentadecanoyl-sn-glycerol 3-phosphate + ADP  (cytosol)
   Genes: WP_110073385.1

152. isopentadecanoyl-phosphatidate cytidylyltransferase, EC 2.7.7.41
   CTP + 1,2-diisopentadecanoyl-sn-glycerol 3-phosphate → PPi + H+ + CDP-1,2-diisopentadecanoylglycerol  (cytosol)
   Genes: WP_110072963.1

153. diacylglycerol kinase (n-C18:1), EC 2.7.1.107
   1,2-Diacyl-sn-glycerol dioctadec-11-enoyl + ATP ⇌ 1,2-dioctadec-11-enoyl-sn-glycerol 3-phosphate + ADP  (cytosol)
   Genes: WP_110073385.1

154. CDP-diacylglycerol synthetase (n-C18:1), EC 2.7.7.41
   CTP + 1,2-dioctadec-11-enoyl-sn-glycerol 3-phosphate → PPi + H+ + CDP-1,2-dioctadec-11-enoylglycerol  (cytosol)
   Genes: WP_110072963.1

155. diacylglycerol kinase (n-C16:0), EC 2.7.1.107
   1,2-Diacyl-sn-glycerol dihexadecanoyl + ATP → 1,2-dihexadecanoyl-sn-glycerol 3-phosphate + ADP  (cytosol)
   Genes: WP_110073385.1

156. CDP-diacylglycerol synthetase (n-C16:0), EC 2.7.7.41
   CTP + 1,2-dihexadecanoyl-sn-glycerol 3-phosphate → PPi + H+ + CDP-1,2-dihexadecanoylglycerol  (cytosol)
   Genes: WP_110072963.1

157. isoheptadecanoyl-lipoteichoic acid synthesis (n=24), linked, unsubstituted, EC 2.7.8.12
   Diglucosyl-1,2 diisoheptadecanoylglycerol + 24 CDPglycerol ⇌ Isoheptadecanoyllipoteichoic acid (n=24), linked, unsubstituted + 24 CMP + 24 H+  (cytosol)
   Genes: WP_022754327.1

158. Undecaprenyl-diphospho-N-acetylmuramoyl-(N-acetylglucosamine)-, EC 6.3.1.2
   Undecaprenyl-diphospho-N-acetylmuramoyl-(N-acetylglucosamine)-L-alanyl-D-glutamyl-L-lysyl-D-alanyl-D-alanine + ATP + NH3 → Undecaprenyl-diphospho-N-acetylmuramoyl-(N-acetylglucosamine)-L-alanyl-D-glutaminyl-L-lysyl-D-alanyl-D-alanine + ADP + Phosphate + H+  (cytosol)
   Genes: WP_110072910.1

159. guanylate kinase (GMP:dATP)
   H+ + dATP + GMP ⇌ GDP + dADP  (cytosol)
   Genes: WP_027218142.1

160. 6-methyl-3-hydroxy-octanoyl-ACP hydro-lyase, EC 4.2.1.0
   6-methyl-3-hydroxy-octanoyl-ACP ⇌ 6-methyl-trans-oct-2-enoyl-ACP + H2O  (cytosol)
   Genes: WP_022756943.1

161. RNA transcription
   → RNA transcription  (cytosol)
   Genes: (WP_242829137.1 or WP_022754391.1) and WP_022753300.1 and WP_022754451.1 and (WP_110073839.1 or WP_027203743.1) and WP_022754353.1 and (WP_242829137.1 or WP_022754391.1) and WP_110072967.1

162. murein D,D-carboxypeptidase (murein5p4p) (periplasm), EC 3.4.16.4
   two linked disacharide pentapeptide and tetrapeptide murein units (uncrosslinked, middle of chain) + H2O ⇌ D-Alanine + two linked disacharide tetrapeptide murein units (uncrosslinked, middle of chain)  (cytosol)
   Genes: WP_242994450.1 or WP_110073581.1 or WP_110072961.1 or WP_110073930.1 or WP_192575428.1

163. murein D,D-carboxypeptidase (murein5px4p) (periplasm), EC 3.4.16.4
   two disacharide linked murein units, pentapeptide crosslinked tetrapeptide (A2pm->D-ala) (middle of chain) + H2O ⇌ D-Alanine + two disacharide linked murein units, tetrapeptide corsslinked tetrapeptide (A2pm->D-ala) (middle of chain)  (cytosol)
   Genes: WP_242994450.1 or WP_110073581.1 or WP_110072961.1 or WP_110073930.1 or WP_192575428.1

164. D-alanine-poly(phosphoribitol) ligase, EC 6.1.1.13
   45 ATP + 45 D-Alanine + Prenol-45n teichoic acid → 45 PPi + 45 AMP + 90 H+ + Prenol-45n teichoic acid-alanine substituted  (cytosol)

165. stearoyl-lipoteichoic acid synthesis (n=24), unlinked, D-alanine substituted
   24 ATP + 24 D-Alanine + Stearoyllipoteichoic acid (n=24), linked, unsubstituted → 24 PPi + 24 AMP + 48 H+ + Stearoyllipoteichoic acid (n=24), linked, D-alanine substituted  (cytosol)

166. murein D,D-endopeptidase (murein4px4p) (periplasm)
   two disacharide linked murein units, tetrapeptide corsslinked tetrapeptide (A2pm->D-ala) (middle of chain) + H2O ⇌ two linked disacharide tetrapeptide murein units (uncrosslinked, middle of chain)  (cytosol)
   Genes: WP_242994450.1 or WP_110073581.1 or WP_110072961.1 or WP_110073930.1 or WP_192575428.1

167. 3-hydroxyacyl-[acyl-carrier-protein] dehydratase (n-C18:1), EC 4.2.1.61
   (R)-3-hydroxy-cis-vacc-11-enoyl-[acyl-carrier protein] ⇌ trans-3-cis-11-vacceoyl-[acyl-carrier protein] + H2O  (cytosol)
   Genes: WP_022756943.1

168. aldehyde dehydrogenase (aminoacetaldehyde, NAD)
   Aminoacetaldehyde + H2O + NAD → NADH + Glycine + 2 H+  (cytosol)
   Genes: WP_110074509.1

169. aminopeptidase, EC 3.4.13.18
   Ala-Leu + H2O → L-Alanine + L-Leucine  (cytosol)
   Genes: WP_027204533.1 or WP_022753826.1

170. isotetradecanoyl-lipoteichoic acid synthesis (n=24), linked, unsubstituted, EC 2.7.8.12
   Diglucosyl-1,2 diisotetradecanoylglycerol + 24 CDPglycerol ⇌ Isotetradecanoyllipoteichoic acid (n=24), linked, unsubstituted + 24 CMP + 24 H+  (cytosol)
   Genes: WP_022754327.1

171. isotetradecanoyl-lipoteichoic acid synthesis (n=24), linked, glucose substituted, EC 2.4.1.52
   24 UDP-glucose + Isotetradecanoyllipoteichoic acid (n=24), linked, unsubstituted ⇌ Isotetradecanoyllipoteichoic acid (n=24), linked, glucose substituted + 24 UDP  (cytosol)
   Genes: WP_242994532.1

172. FACOAL170(anteiso), EC 6.2.1.3
   fa12 + ATP + CoA → fa12coa + PPi + AMP  (cytosol)
   Genes: WP_110072037.1 or WP_110072951.1 or WP_022755700.1 or WP_110072067.1 or WP_110073730.1

173. Protein biosynthesis
   → Protein biosynthesis  (cytosol)
   Genes: WP_192575528.1 or rplK [WP_022754396.1] or (WP_022753615.1 and WP_110072470.1 and WP_110072477.1 and WP_022754808.1 and WP_110072936.1 and WP_110072024.1 and WP_022754379.1 and rpmA [WP_022753164.1] and rpmD [WP_022754364.1] and WP_022754366.1 and WP_110073374.1 and rpsU [WP_022755619.1] and WAA20_RS16925 [WP_022754369.1] and rplT [WP_022753648.1] and WP_027203152.1 and WP_022754356.1 and WP_022754345.1 and WP_242994448.1 and WP_027206665.1 and rpmF [WP_022754453.1] and WP_022753649.1 and WP_022754378.1 and rpsJ [WP_022754383.1] and WP_022754346.1 and WP_022754382.1 and WP_110072883.1 and WP_022756080.1 and (WP_110072928.1 or WP_110072276.1) and rplN [WP_022754372.1] and rpmH [WP_022753299.1] and WP_022754810.1 and WP_110073123.1 and WP_022754380.1 and WP_022754370.1 and WP_027203257.1 and WP_022754362.1 and WP_027204029.1 and WP_022754381.1 and WP_110072374.1 and WP_022754399.1 and WP_110073210.1 and rpsC [WP_022754376.1] and WP_110074051.1 and WP_022755149.1 and WP_177174058.1 and WP_022754442.1 and WP_022754395.1 and WP_022756763.1 and (WP_110074241.1 or WP_022755345.1) and WP_022754368.1 and WP_027203281.1 and rpmJ [WP_022754357.1] and WP_022754388.1 and WP_110073169.1 and rpsO [WP_022755061.1] and WP_027206663.1 and WP_022754352.1 and WP_022754354.1 and WP_027205755.1 and WP_022754550.1 and WP_022753132.1 and rpsL [WP_022754389.1] and WP_110073168.1 and rpsK [WP_022754355.1] and rplV [WP_022754377.1] and WP_110072378.1 and WP_022754374.1 and WP_022753162.1 and WP_022754371.1) or WP_022754392.1

174. polyphosphate kinase, EC 2.7.4.1
   ATP + Phosphate ⇌ ADP + PPi  (cytosol)
   Genes: WP_027204826.1

175. dTDP-6-deoxy-L-mannose:NADP+ 4-oxidoreductase, EC 1.1.1.133
   GDP-L-rhamnose + NADP ⇌ GDP-4-oxo-L-rhamnose + NADPH + H+  (cytosol)
   Genes: WP_022753745.1

176. aldehyde dehydrogenase (glyoxylate, NAD)
   Glyoxalate + H2O + NAD ⇌ Oxalate + NADH + 2 H+  (cytosol)
   Genes: WP_110074509.1

177. isohexadecanoyl-Diacylglycerol kinase, EC 2.7.1.107
   1,2-Diisohexadecanoyl-sn-glycerol + ATP → ADP + 1,2-diisohexadecanoyl-sn-glycerol 3-phosphate  (cytosol)
   Genes: WP_110073385.1

178. isohexadecanoyl-phosphatidate cytidylyltransferase, EC 2.7.7.41
   1,2-diisohexadecanoyl-sn-glycerol 3-phosphate + CTP → PPi + H+ + CDP-1,2-diisohexadecanoylglycerol  (cytosol)
   Genes: WP_110072963.1

179. Lysophospholipase L2 (2-acylglycerophosphoglycerol, n-C14:1), EC 3.1.1.5
   2-Acyl-sn-glycero-3-phosphoglycerol tetradec-7-enoyl + H2O → H+ + Glycerophosphoglycerol + tetradecenoate  (cytosol)
   Genes: WP_110072478.1 or WP_110072626.1 or WP_192575393.1

180. diacylglycerol kinase (n-C18:0), EC 2.7.1.107
   1,2-Diacyl-sn-glycerol dioctadecanoyl + ATP → ADP + 1,2-dioctadecanoyl-sn-glycerol 3-phosphate  (cytosol)
   Genes: WP_110073385.1

181. CDP-diacylglycerol synthetase (n-C18:0), EC 2.7.7.41
   1,2-dioctadecanoyl-sn-glycerol 3-phosphate + CTP → CDP-1,2-dioctadecanoylglycerol + PPi + H+  (cytosol)
   Genes: WP_110072963.1

182. 1-Deoxy-D-xylulose kinase, EC 2.7.1.-
   1-Deoxy-D-xylulose + ATP → ADP + H+ + 1-deoxy-D-xylulose5-phosphate  (cytosol)
   Genes: WP_110072673.1

183. ATP:D-fructose 6-phosphotransferase, EC 2.7.1.1, 2.7.1.4
   D-Fructose + ATP → ADP + H+ + D-fructose-6-phosphate  (cytosol)
   Genes: WP_110074172.1 or WP_110072233.1

184. D-mannose-6-phosphate aldose-ketose-isomerase, EC 5.3.1.8
   D-mannose-6-phosphate ⇌ D-fructose-6-phosphate  (cytosol)
   Genes: WP_110072778.1

185. D-glucose-6-phosphate aldose-ketose-isomerase, EC 5.3.1.9
   D-glucose-6-phosphate ⇌ D-fructose-6-phosphate  (cytosol)
   Genes: WP_110073577.1

186. 1-octadec-7-enoyl-sn-glycerol 3-phosphate O-acyltransferase (n-C18:1), EC 2.3.1.51
   Octadecenoyl-ACP + H+ + 1-octadec-11-enoyl-sn-glycerol 3-phosphate → ACP + 1,2-dioctadec-11-enoyl-sn-glycerol 3-phosphate  (cytosol)
   Genes: WP_110072660.1

187. 13-methyl-3-hydroxy-tetra-decanoyl-ACP hydro-lyase, EC 4.2.1.0
   13-methyl-3-hydroxy-tetra-decanoyl-ACP ⇌ 13-methyl-trans-tetra-dec-2-enoyl-ACP + H2O  (cytosol)
   Genes: WP_022756943.1

188. isoheptadecanoyl-Diacylglycerol kinase, EC 2.7.1.107
   1,2-Diisoheptadecanoyl-sn-glycerol + ATP ⇌ 1,2-diisoheptadecanoyl-sn-glycerol 3-phosphate + ADP  (cytosol)
   Genes: WP_110073385.1

189. isoheptadecanoyl-phosphatidate cytidylyltransferase, EC 2.7.7.41
   CTP + 1,2-diisoheptadecanoyl-sn-glycerol 3-phosphate → PPi + H+ + CDP-1,2-diisoheptadecanoylglycerol  (cytosol)
   Genes: WP_110072963.1

190. 3-hydroxyacyl-[acyl-carrier-protein] dehydratase (n-C18:0), EC 4.2.1.61
   R-3-Hydroxyoctadecanoyl-acyl-carrierprotein- ⇌ trans-octadec-2-enoyl-[acyl-carrier protein] + H2O  (cytosol)
   Genes: WP_022756943.1

191. teichuronic acid (n=45), unlinked, GalNAc-GlcA repeated
   45 UDP-N-acetyl-D-galactosamine + 45 UDPglucuronate ⇌ teichuronic acid (GlcA + GalNac, 45 repeating unit) + 45 UDP + 45 UMP  (cytosol)
   Genes: WP_110072669.1

192. 3-Oxooctodecanoyl-ACP:malonyl-[acyl-carrier-protein] C-acyltransferase (decarboxylating), EC 2.3.1.0
   hexadecanoyl-acp + Malonyl-acyl-carrierprotein- → CO2 + ACP + 3-Oxooctodecanoyl-ACP  (cytosol)
   Genes: WP_110072358.1

193. 3-Hydroxyoctodecanoyl-ACP:NADP+ oxidoreductase, EC 1.1.1.0
   3-Oxooctodecanoyl-ACP + NADPH + H+ ⇌ 3-Hydroxyoctodecanoyl-ACP + NADP  (cytosol)
   Genes: WP_110072357.1

194. trans-Octodec-2-enoyl-ACP hydro-lyase, EC 4.2.1.0
   3-Hydroxyoctodecanoyl-ACP ⇌ trans-Octodec-2-enoyl-ACP + H2O  (cytosol)
   Genes: WP_022756943.1

195. L-Lactate dehydrogenase (menaquinone), EC 1.1.2.3
   Menaquinone 8 + L-Lactate → Menaquinol 8 + Pyruvate  (cytosol)
   Genes: WP_110074417.1 or WP_110073486.1

196. anteisopentadecanoyl-Diacylglycerol kinase, EC 2.7.1.107
   1,2-Dianteisopentadecanoyl-sn-glycerol + ATP ⇌ ADP + 1,2-dianteisopentadecanoyl-sn-glycerol 3-phosphate  (cytosol)
   Genes: WP_110073385.1

197. anteisopentadecanoyl-phosphatidate cytidylyltransferase, EC 2.7.7.41
   1,2-dianteisopentadecanoyl-sn-glycerol 3-phosphate + CTP → PPi + H+ + CDP-1,2-dianteisopentadecanoylglycerol  (cytosol)
   Genes: WP_110072963.1

198. anteisopentadecanoyl-lipoteichoic acid synthesis (n=24), linked, unsubstituted, EC 2.7.8.12
   Diglucosyl-1,2 dianteisopentadecanoylglycerol + 24 CDPglycerol ⇌ Anteisopentadecanoyllipoteichoic acid (n=24), linked, unsubstituted + 24 CMP + 24 H+  (cytosol)
   Genes: WP_022754327.1

199. 9-methyl-3-hydroxy-decanoyl-ACP hydro-lyase, EC 4.2.1.0
   9-methyl-3-hydroxy-decanoyl-ACP ⇌ 9-methyl-trans-dec-2-enoyl-ACP + H2O  (cytosol)
   Genes: WP_022756943.1

200. anteisoheptadecanoyl-lipoteichoic acid synthesis (n=24), linked, unsubstituted, EC 2.7.8.12
   Diglucosyl-1,2 dianteisoheptadecanoylglycerol + 24 CDPglycerol ⇌ Anteisoheptadecanoyllipoteichoic acid (n=24), linked, unsubstituted + 24 CMP + 24 H+  (cytosol)
   Genes: WP_022754327.1

201. Lysophospholipase L2 (2-acylglycerophosphoethanolamine, n-C14:1), EC 3.1.1.5
   2-Acyl-sn-glycero-3-phosphoethanolamine tetradec-7-enoyl + H2O → H+ + Glycerophosphoethanolamine + tetradecenoate  (cytosol)
   Genes: WP_110072478.1 or WP_110072626.1 or WP_192575393.1

202. FACOAL140(ISO), EC 6.2.1.3
   fa1 + ATP + CoA → fa1coa + PPi + AMP  (cytosol)
   Genes: WP_110072037.1 or WP_110072951.1 or WP_022755700.1 or WP_110072067.1 or WP_110073730.1

203. PPTT, EC 2.5.1.-, 2.5.1.33
   Isopentenyldiphosphate + pendp → PPi + H+ + all-trans-Hexaprenyl diphosphate  (cytosol)
   Genes: WP_110073424.1

204. trans-hexaprenyltranstransferase, EC 2.5.1.-, 2.5.1.30
   Isopentenyldiphosphate + all-trans-Hexaprenyl diphosphate → all-trans-Heptaprenyl diphosphate + PPi + H+  (cytosol)
   Genes: WP_110073424.1

205. rxn12008, EC 2.5.1.-
   Isopentenyldiphosphate + all-trans-Heptaprenyl diphosphate → Farnesylfarnesylgeraniol + PPi + H+  (cytosol)

206. FACOAL170(ISO), EC 6.2.1.3
   fa11 + ATP + CoA → fa11coa + PPi + AMP  (cytosol)
   Genes: WP_110072037.1 or WP_110072951.1 or WP_022755700.1 or WP_110072067.1 or WP_110073730.1

207. isopentadecanoyl-lipoteichoic acid synthesis (n=24), linked, unsubstituted, EC 2.7.8.12
   Diglucosyl-1,2 diisopentadecanoylglycerol + 24 CDPglycerol ⇌ Isopentadecanoyllipoteichoic acid (n=24), linked, unsubstituted + 24 CMP + 24 H+  (cytosol)
   Genes: WP_022754327.1

208. Lysophospholipase L1 (2-acylglycerophosphoethanolamine, n-C18:0) (periplasm), EC 3.1.1.5
   H2O + H+ + L-2-Lysophosphatidylethanolamine → Glycerophosphoethanolamine + ocdca  (cytosol)
   Genes: WP_110072478.1 or WP_110072626.1 or WP_192575393.1

209. FACOAL150(ISO), EC 6.2.1.3
   fa3 + ATP + CoA → fa3coa + PPi + AMP  (cytosol)
   Genes: WP_110072037.1 or WP_110072951.1 or WP_022755700.1 or WP_110072067.1 or WP_110073730.1

210. Lysophospholipase L2 (2-acylglycerophosphotidate, n-C14:1), EC 3.1.1.5
   2-tetradec-7-enoyl-sn-glycerol 3-phosphate + H2O → 2 H+ + Glycerol-3-phosphate + tetradecenoate  (cytosol)
   Genes: WP_110072478.1 or WP_110072626.1 or WP_192575393.1

211. murein D,D-endopeptidase (murein4px4px4p) (periplasm)
   three disacharide linked murein units (tetrapeptide crosslinked tetrapeptide (A2pm->D-ala) & tetrapeptide corsslinked tetrapeptide (A2pm->D-ala)) (middle of chain) + H2O ⇌ three disacharide linked murein units (tetrapeptide crosslinked tetrapeptide (A2pm->D-ala), one uncrosslinked tetrapaptide) (middle of chain)  (cytosol)
   Genes: WP_242994450.1 or WP_110073581.1 or WP_110072961.1 or WP_110073930.1 or WP_192575428.1

212. diacylglycerol kinase (n-C12:0), EC 2.7.1.107
   1,2-Diacyl-sn-glycerol didodecanoyl + ATP → ADP + 1,2-didodecanoyl-sn-glycerol 3-phosphate  (cytosol)
   Genes: WP_110073385.1

213. CDP-diacylglycerol synthetase (n-C12:0), EC 2.7.7.41
   1,2-didodecanoyl-sn-glycerol 3-phosphate + CTP → CDP-1,2-didodecanoylglycerol + PPi + H+  (cytosol)
   Genes: WP_110072963.1

214. myristoyl-lipoteichoic acid synthesis (n=24), linked, unsubstituted, EC 2.7.8.12
   Diglucosyl-1,2 dimyristoylglycerol + 24 CDPglycerol ⇌ 24 CMP + 24 H+ + Myristoyllipoteichoic acid (n=24), linked, unsubstituted  (cytosol)
   Genes: WP_022754327.1

215. myristoyl-lipoteichoic acid synthesis (n=24), linked, glucose substituted, EC 2.4.1.52
   Myristoyllipoteichoic acid (n=24), linked, unsubstituted + 24 UDP-glucose ⇌ Myristoyllipoteichoic acid (n=24), linked, glucose substituted + 24 UDP  (cytosol)
   Genes: WP_242994532.1

216. Undecaprenyl-diphospho-N-acetylmuramoyl-(N-acetylglucosamine)-, EC 6.3.1.2
   ATP + NH3 + Undecaprenyl-diphospho-N-acetylmuramoyl--N-acetylglucosamine-L-ala-D-glu-meso-2-6-diaminopimeloyl-D-ala-D-ala → Undecaprenyl-diphospho-N-acetylmuramoyl-(N-acetylglucosamine)-L-alanyl-D-glutaminyl-meso-2,6-diaminopimeloyl-D-alanyl-D-alanine + ADP + Phosphate + H+  (cytosol)
   Genes: WP_110072910.1

217. CDP-glycerol:poly(glycerophosphate) glycerophosphotransferase, EC 2.7.8.12
   45 CDPglycerol + N-Acetyl-beta-D-mannosaminyl-1,4-N-acetyl-D- glucosaminyldiphosphoundecaprenol ⇌ 45 CMP + 45 H+ + Prenol-45n teichoic acid  (cytosol)
   Genes: WP_022754327.1

218. Poly(glycerol-phosphate) alpha-glucosyltransferase, EC 2.4.1.52
   Prenol-45n teichoic acid + 45 UDP-glucose ⇌ 45 UDP + Prenol-45n teichoic acid-glucose substituted  (cytosol)
   Genes: WP_242994532.1

219. 3-hydroxyacyl-[acyl-carrier-protein] dehydratase (n-C14:1), EC 4.2.1.61
   (R)-3-hydroxy-cis-myristol-7-eoyl-[acyl-carrier protein] ⇌ trans-3-cis-7-myristoleoyl-[acyl-carrier protein] + H2O  (cytosol)
   Genes: WP_022756943.1

220. palmitoyl-lipoteichoic acid synthesis (n=24), linked, unsubstituted, EC 2.7.8.12
   Diglucosyl-1,2 dipalmitoylglycerol + 24 CDPglycerol ⇌ 24 CMP + 24 H+ + Palmitoyllipoteichoic acid (n=24), linked, unsubstituted  (cytosol)
   Genes: WP_022754327.1

221. palmitoyl-lipoteichoic acid synthesis (n=24), linked, glucose substituted, EC 2.4.1.52
   24 UDP-glucose + Palmitoyllipoteichoic acid (n=24), linked, unsubstituted ⇌ 24 UDP + Palmitoyllipoteichoic acid (n=24), linked, glucose substituted  (cytosol)
   Genes: WP_242994532.1

222. 4-amino-2-methyl-5-phosphomethylpyrimidine synthetase
   H2O + NAD + AIR ⇌ NADH + 2 Formate + 4 H+ + 4-Amino-5-phosphomethyl-2-methylpyrimidine  (cytosol)
   Genes: WP_027203664.1

223. isotetradecanoyl-Diacylglycerol kinase, EC 2.7.1.107
   1,2-Diisotetradecanoyl-sn-glycerol + ATP ⇌ ADP + 1,2-diisotetradecanoyl-sn-glycerol 3-phosphate  (cytosol)
   Genes: WP_110073385.1

224. isotetradecanoyl-phosphatidate cytidylyltransferase, EC 2.7.7.41
   1,2-diisotetradecanoyl-sn-glycerol 3-phosphate + CTP → PPi + H+ + CDP-1,2-diisotetradecanoylglycerol  (cytosol)
   Genes: WP_110072963.1

225. polyphosphate kinase, EC 2.7.4.1
   ATP + PPi + H+ ⇌ ADP + Triphosphate  (cytosol)
   Genes: WP_027204826.1

226. adenylate kinase (Inorganic triphosphate)
   Triphosphate + AMP ⇌ ADP + PPi  (cytosol)
   Genes: WP_022754360.1

227. diacylglycerol kinase (n-C14:0), EC 2.7.1.107
   1,2-Diacyl-sn-glycerol ditetradecanoyl + ATP → ADP + 1,2-ditetradecanoyl-sn-glycerol 3-phosphate  (cytosol)
   Genes: WP_110073385.1

228. (S)-2-Aceto-2-hydroxybutanoate pyruvate-lyase (carboxylating), EC 2.2.1.6
   2-Oxobutyrate + 2-Hydroxyethyl-ThPP ⇌ TPP + 2-Aceto-2-hydroxybutanoate  (cytosol)
   Genes: (WP_022752785.1 or WP_022752787.1) and (WP_110073411.1 or WP_022752888.1)

229. diacylglycerol kinase (n-C16:1), EC 2.7.1.107
   1,2-Diacyl-sn-glycerol dihexadec-9-enoyl + ATP → ADP + 1,2-dihexadec-9-enoyl-sn-glycerol 3-phosphate  (cytosol)
   Genes: WP_110073385.1

230. CDP-diacylglycerol synthetase (n-C16:1), EC 2.7.7.41
   1,2-dihexadec-9-enoyl-sn-glycerol 3-phosphate + CTP → PPi + H+ + CDP-1,2-dihexadec-9-enoylglycerol  (cytosol)
   Genes: WP_110072963.1

231. rxn04132
   5-Hydroxyisourate + H2O → CO2 + H+ + (R)-Allantoin  (cytosol)

232. rxn04133
   H2O + 5-Hydroxyisourate → Allantoin + CO2 + H+  (cytosol)

233. RXN-13329
   NH3 + Glyoxalate → H2O + Iminoglycine  (cytosol)

234. O-Succinylbenzoyl-CoA 1,4-dihydroxy-2-naphthoate-lyase, EC 4.1.3.36
   Succinylbenzoyl-CoA → CoA + 1-4-Dihydroxy-2-naphthoate  (cytosol)

235. TECA4S
   H2O + 30 UDP-glucose + 30 UDP-N-acetyl-D-galactosamine → 30 UDP + 30 H+ + 30 UMP + tcam  (cytosol)

236. NCAIR synthetase and NCAIR mutase
   ATP + H2CO3 + AIR → ADP + Phosphate + H+ + 5'-Phosphoribosyl-4-carboxy-5-aminoimidazole  (cytosol)

237. stearoyl-UDP-glucosyltransferase (monoglucosyl)
   UDP-glucose + 1,2-Diacyl-sn-glycerol dioctadecanoyl → Monoglucosyl-1,2 distearoylglycerol + UDP  (cytosol)

238. stearoyl-UDP-glucosyltransferase (diglucosyl)
   UDP-glucose + Monoglucosyl-1,2 distearoylglycerol → UDP + Diglucosyl-1,2 distearoylglycerol  (cytosol)

239. stearoyl-lipoteichoic acid synthesis (n=24), linked, unsubstituted, EC 2.7.8.12
   Diglucosyl-1,2 distearoylglycerol + 24 CDPglycerol ⇌ Stearoyllipoteichoic acid (n=24), linked, unsubstituted + 24 CMP + 24 H+  (cytosol)
   Genes: WP_022754327.1

240. stearoyl-lipoteichoic acid synthesis (n=24), linked, glucose substituted, EC 2.4.1.52
   24 UDP-glucose + Stearoyllipoteichoic acid (n=24), linked, unsubstituted ⇌ Stearoyllipoteichoic acid (n=24), linked, glucose substituted + 24 UDP  (cytosol)
   Genes: WP_242994532.1

241. stearoyl-lipoteichoic acid synthesis (n=24), linked, N-acetylglucosamine substituted, EC 2.7.8.-
   24 UDP-N-acetylglucosamine + Stearoyllipoteichoic acid (n=24), linked, unsubstituted → 24 UDP + Stearoyllipoteichoic acid (n=24), linked, N-acetyl-D-glucosamine  (cytosol)

242. fumarate reductase, EC 1.3.99.1
   Fumarate + 2-Demethylmenaquinol 8 → Succinate + 2-Demethylmenaquinone 8  (cytosol)

243. Adenosine 3',5'-bisphosphate 3'-phosphohydrolase, EC 3.1.3.7
   H2O + Adenosine 3-5-bisphosphate → Phosphate + AMP  (cytosol)

244. 3-oxoacyl-[acyl-carrier-protein] reductase
   NADPH + H+ + 3-Oxohexanoyl-[acp] → 3-hydroxyhexanoyl-acp + NADP  (cytosol)

245. 3-hydroxyacyl-[acyl-carrier-protein] dehydrase
   3-hydroxyhexanoyl-acp → H2O + (2E)-Hexenoyl-[acp]  (cytosol)

246. CYSTATHIONASE-RXN
   H2O + (2R)-2-azaniumyl-4-{[(2R)-2-azaniumyl-2-carboxylatoethyl]sulfanyl}butanoate → L-Cysteine + L-Homoserine  (cytosol)

247. 4-amino-2-methyl-5-phosphomethylpyrimidine synthetase
   H2O + AIR → 2 Formate + 4 H+ + 4-Amino-5-phosphomethyl-2-methylpyrimidine  (cytosol)

248. RXN-7678
   Chlorophyll b + NADP → 7(1)-Hydroxychlorophyll a + NADPH + O2  (cytosol)

249. biotin-carboxyl-carrier-protein:carbon-dioxide ligase (ADP-forming), EC 6.3.4.14
   H2CO3 + Holo-[carboxylase] + ATP → Carboxybiotin-carboxyl-carrier protein + ADP + Phosphate + H+  (cytosol)
   Genes: WP_110072193.1 or WP_022757805.1

250. Acetyl-CoA:carbon-dioxide ligase (ADP-forming), EC 6.4.1.2
   Acetyl-CoA + Carboxybiotin-carboxyl-carrier protein → Malonyl-CoA + Holo-[carboxylase]  (cytosol)
   Genes: (WP_022753335.1 or WP_110073213.1) and (WP_022753336.1 or WP_110073213.1)